Pyrimidine metabolism in an organism or community that the file does not name
Subsystem of bin33_IDBA_re-assembly_contigs.fa_assembly.RAST.mdl (vicru93/Community-scale-metabolic-modelling-in-AD), a genome-scale metabolic model of an organism or community that the file does not name. It holds 63 reactions and 59 genes.
The model file names no subsystems; reactions are grouped by the subsystem or pathway that their identifiers have in BiGG, VMH, KEGG or MetaCyc, so a group may be only a fragment of its pathway.

reaction | equation | compartment | EC | gene rule | PMID
ATP:CMP phosphotransferase | ATP + CMP + H+ <-> ADP + CDP | cytosol | 2.7.4.25, 2.7.4.14 | bin33_IDBA_re-assembly_contigs.fa_assembly.RAST.CDS.1195 and bin33_IDBA_re-assembly_contigs.fa_assembly.RAST.CDS.1195_mRNA | -
ATP:CDP phosphotransferase | ATP + CDP <-> ADP + CTP | cytosol | 2.7.4.6 | bin33_IDBA_re-assembly_contigs.fa_assembly.RAST.CDS.1826_mRNA and bin33_IDBA_re-assembly_contigs.fa_assembly.RAST.CDS.1826 | -
2'-Deoxyuridine 5'-triphosphate:oxydized-thioredoxin 2'-oxidoreductase | CTP + trdrd -> H2O + dCTP + trdox | cytosol | 1.17.4.2 | bin33_IDBA_re-assembly_contigs.fa_assembly.RAST.CDS.413_mRNA and bin33_IDBA_re-assembly_contigs.fa_assembly.RAST.CDS.413 | -
ATP:dCDP phosphotransferase | ATP + dCDP <-> ADP + dCTP | cytosol | 2.7.4.6 | bin33_IDBA_re-assembly_contigs.fa_assembly.RAST.CDS.1826_mRNA and bin33_IDBA_re-assembly_contigs.fa_assembly.RAST.CDS.1826 | -
dCTP:cytidine 5'-phosphotransferase | dCTP + Cytidine <-> CMP + H+ + dCDP | cytosol | 2.7.1.48 | (bin33_IDBA_re-assembly_contigs.fa_assembly.RAST.CDS.1599_mRNA and bin33_IDBA_re-assembly_contigs.fa_assembly.RAST.CDS.1599) or (bin33_IDBA_re-assembly_contigs.fa_assembly.RAST.CDS.1575_mRNA and bin33_IDBA_re-assembly_contigs.fa_assembly.RAST.CDS.1575) | -
ATP:dCMP phosphotransferase | ATP + H+ + dCMP <-> ADP + dCDP | cytosol | 2.7.4.25, 2.7.4.14 | bin33_IDBA_re-assembly_contigs.fa_assembly.RAST.CDS.1195 and bin33_IDBA_re-assembly_contigs.fa_assembly.RAST.CDS.1195_mRNA | -
dCTP:uridine 5'-phosphotransferase | Uridine + dCTP <-> H+ + UMP + dCDP | cytosol | 2.7.1.48 | (bin33_IDBA_re-assembly_contigs.fa_assembly.RAST.CDS.1599_mRNA and bin33_IDBA_re-assembly_contigs.fa_assembly.RAST.CDS.1599) or (bin33_IDBA_re-assembly_contigs.fa_assembly.RAST.CDS.1575_mRNA and bin33_IDBA_re-assembly_contigs.fa_assembly.RAST.CDS.1575) | -
dATP:uridine 5'-phosphotransferase | dATP + Uridine <-> H+ + UMP + dADP | cytosol | 2.7.1.48 | (bin33_IDBA_re-assembly_contigs.fa_assembly.RAST.CDS.1599_mRNA and bin33_IDBA_re-assembly_contigs.fa_assembly.RAST.CDS.1599) or (bin33_IDBA_re-assembly_contigs.fa_assembly.RAST.CDS.1575_mRNA and bin33_IDBA_re-assembly_contigs.fa_assembly.RAST.CDS.1575) | -
Uridine 5'-monophosphate phosphohydrolase | H2O + UMP -> Phosphate + Uridine | cytosol | 3.1.3.5 | (bin33_IDBA_re-assembly_contigs.fa_assembly.RAST.CDS.209 and bin33_IDBA_re-assembly_contigs.fa_assembly.RAST.CDS.190 and bin33_IDBA_re-assembly_contigs.fa_assembly.RAST.CDS.209_mRNA and bin33_IDBA_re-assembly_contigs.fa_assembly.RAST.CDS.190_mRNA) or (bin33_IDBA_re-assembly_contigs.fa_assembly.RAST.CDS.1028 and bin33_IDBA_re-assembly_contigs.fa_assembly.RAST.CDS.734_mRNA and bin33_IDBA_re-assembly_contigs.fa_assembly.RAST.CDS.1028_mRNA and bin33_IDBA_re-assembly_contigs.fa_assembly.RAST.CDS.734) | -
dTTP:uridine 5'-phosphotransferase | Uridine + TTP -> H+ + UMP + dTDP | cytosol | 2.7.1.48 | (bin33_IDBA_re-assembly_contigs.fa_assembly.RAST.CDS.1599_mRNA and bin33_IDBA_re-assembly_contigs.fa_assembly.RAST.CDS.1599) or (bin33_IDBA_re-assembly_contigs.fa_assembly.RAST.CDS.1575_mRNA and bin33_IDBA_re-assembly_contigs.fa_assembly.RAST.CDS.1575) | -
dGTP:uridine 5'-phosphotransferase | dGTP + Uridine <-> H+ + UMP + dGDP | cytosol | 2.7.1.48 | (bin33_IDBA_re-assembly_contigs.fa_assembly.RAST.CDS.1599_mRNA and bin33_IDBA_re-assembly_contigs.fa_assembly.RAST.CDS.1599) or (bin33_IDBA_re-assembly_contigs.fa_assembly.RAST.CDS.1575_mRNA and bin33_IDBA_re-assembly_contigs.fa_assembly.RAST.CDS.1575) | -
ATP:UMP phosphotransferase | ATP + H+ + UMP <-> ADP + UDP | cytosol | 2.7.4.22, 2.7.4.14, 2.7.4.4 | bin33_IDBA_re-assembly_contigs.fa_assembly.RAST.CDS.964 | -
dUTP:uridine 5'-phosphotransferase | Uridine + dUTP <-> H+ + UMP + dUDP | cytosol | 2.7.1.48 | (bin33_IDBA_re-assembly_contigs.fa_assembly.RAST.CDS.1599_mRNA and bin33_IDBA_re-assembly_contigs.fa_assembly.RAST.CDS.1599) or (bin33_IDBA_re-assembly_contigs.fa_assembly.RAST.CDS.1575_mRNA and bin33_IDBA_re-assembly_contigs.fa_assembly.RAST.CDS.1575) | -
ITP:uridine 5'-phosphotransferase | ITP + Uridine <-> H+ + IDP + UMP | cytosol | 2.7.1.48 | bin33_IDBA_re-assembly_contigs.fa_assembly.RAST.CDS.1599_mRNA and bin33_IDBA_re-assembly_contigs.fa_assembly.RAST.CDS.1599 | -
ITP:cytidine 5'-phosphotransferase | ITP + Cytidine <-> CMP + H+ + IDP | cytosol | 2.7.1.48 | bin33_IDBA_re-assembly_contigs.fa_assembly.RAST.CDS.1599_mRNA and bin33_IDBA_re-assembly_contigs.fa_assembly.RAST.CDS.1599 | -
dUTP:cytidine 5'-phosphotransferase | dUTP + Cytidine <-> CMP + H+ + dUDP | cytosol | 2.7.1.48 | (bin33_IDBA_re-assembly_contigs.fa_assembly.RAST.CDS.1599_mRNA and bin33_IDBA_re-assembly_contigs.fa_assembly.RAST.CDS.1599) or (bin33_IDBA_re-assembly_contigs.fa_assembly.RAST.CDS.1575_mRNA and bin33_IDBA_re-assembly_contigs.fa_assembly.RAST.CDS.1575) | -
ATP:dUDP phosphotransferase | ATP + dUDP <-> ADP + dUTP | cytosol | 2.7.4.6 | bin33_IDBA_re-assembly_contigs.fa_assembly.RAST.CDS.1826_mRNA and bin33_IDBA_re-assembly_contigs.fa_assembly.RAST.CDS.1826 | -
ATP:dUMP phosphotransferase | ATP + H+ + dUMP <-> ADP + dUDP | cytosol | 2.7.4.4, 2.7.4.9 | bin33_IDBA_re-assembly_contigs.fa_assembly.RAST.CDS.952 and bin33_IDBA_re-assembly_contigs.fa_assembly.RAST.CDS.952_mRNA and bin33_IDBA_re-assembly_contigs.fa_assembly.RAST.CDS.527_mRNA and bin33_IDBA_re-assembly_contigs.fa_assembly.RAST.CDS.528_mRNA and bin33_IDBA_re-assembly_contigs.fa_assembly.RAST.CDS.527 and bin33_IDBA_re-assembly_contigs.fa_assembly.RAST.CDS.528 | -
dGTP:cytidine 5'-phosphotransferase | dGTP + Cytidine <-> CMP + H+ + dGDP | cytosol | 2.7.1.48 | (bin33_IDBA_re-assembly_contigs.fa_assembly.RAST.CDS.1599_mRNA and bin33_IDBA_re-assembly_contigs.fa_assembly.RAST.CDS.1599) or (bin33_IDBA_re-assembly_contigs.fa_assembly.RAST.CDS.1575_mRNA and bin33_IDBA_re-assembly_contigs.fa_assembly.RAST.CDS.1575) | -
ATP:dTDP phosphotransferase | ATP + dTDP <-> ADP + TTP | cytosol | 2.7.4.6 | bin33_IDBA_re-assembly_contigs.fa_assembly.RAST.CDS.1826_mRNA and bin33_IDBA_re-assembly_contigs.fa_assembly.RAST.CDS.1826 | -
dTTP:cytidine 5'-phosphotransferase | TTP + Cytidine -> CMP + H+ + dTDP | cytosol | 2.7.1.48 | (bin33_IDBA_re-assembly_contigs.fa_assembly.RAST.CDS.1599_mRNA and bin33_IDBA_re-assembly_contigs.fa_assembly.RAST.CDS.1599) or (bin33_IDBA_re-assembly_contigs.fa_assembly.RAST.CDS.1575_mRNA and bin33_IDBA_re-assembly_contigs.fa_assembly.RAST.CDS.1575) | -
ATP:dTMP phosphotransferase | ATP + H+ + dTMP <-> ADP + dTDP | cytosol | 2.7.4.12, 2.7.4.13, 2.7.4.9 | bin33_IDBA_re-assembly_contigs.fa_assembly.RAST.CDS.952 and bin33_IDBA_re-assembly_contigs.fa_assembly.RAST.CDS.952_mRNA and bin33_IDBA_re-assembly_contigs.fa_assembly.RAST.CDS.527_mRNA and bin33_IDBA_re-assembly_contigs.fa_assembly.RAST.CDS.528_mRNA and bin33_IDBA_re-assembly_contigs.fa_assembly.RAST.CDS.527 and bin33_IDBA_re-assembly_contigs.fa_assembly.RAST.CDS.528 | -
UTP:uridine 5'-phosphotransferase | UTP + Uridine -> UDP + H+ + UMP | cytosol | 2.7.1.48 | (bin33_IDBA_re-assembly_contigs.fa_assembly.RAST.CDS.1599_mRNA and bin33_IDBA_re-assembly_contigs.fa_assembly.RAST.CDS.1599) or (bin33_IDBA_re-assembly_contigs.fa_assembly.RAST.CDS.1575_mRNA and bin33_IDBA_re-assembly_contigs.fa_assembly.RAST.CDS.1575) | -
Uridine ribohydrolase | H2O + Uridine <-> Uracil + D-Ribose | cytosol | 3.2.2.3, 3.2.2.8 | bin33_IDBA_re-assembly_contigs.fa_assembly.RAST.CDS.760 and bin33_IDBA_re-assembly_contigs.fa_assembly.RAST.CDS.760_mRNA | -
uracil hydro-lyase (adding D-ribose 5-phosphate;pseudouridine-5'-phosphate-forming) | Uracil + ribose-5-phosphate -> H2O + Pseudouridine 5'-phosphate | cytosol | 3.2.-.-, 4.2.1.70 | bin33_IDBA_re-assembly_contigs.fa_assembly.RAST.CDS.1753_mRNA and bin33_IDBA_re-assembly_contigs.fa_assembly.RAST.CDS.1753 | -
UMP:diphosphate phospho-alpha-D-ribosyltransferase | Uracil + PRPP -> PPi + H+ + UMP | cytosol | 2.4.2.9 | bin33_IDBA_re-assembly_contigs.fa_assembly.RAST.CDS.859 and bin33_IDBA_re-assembly_contigs.fa_assembly.RAST.CDS.859_mRNA | -
Uridine:phosphate alpha-D-ribosyltransferase | Phosphate + Uridine <-> Uracil + Ribose 1-phosphate | cytosol | 2.4.2.3, 2.4.2.2 | (bin33_IDBA_re-assembly_contigs.fa_assembly.RAST.CDS.154_mRNA and bin33_IDBA_re-assembly_contigs.fa_assembly.RAST.CDS.154) or (bin33_IDBA_re-assembly_contigs.fa_assembly.RAST.CDS.2128_mRNA and bin33_IDBA_re-assembly_contigs.fa_assembly.RAST.CDS.2128) | -
deoxyuridine:orthophosphate 2-deoxy-D-ribosyltransferase | Phosphate + Deoxyuridine <-> Uracil + deoxyribose-1-phosphate | cytosol | 2.4.2.3, 2.4.2.1, 2.4.2.23, 2.4.2.4 | (bin33_IDBA_re-assembly_contigs.fa_assembly.RAST.CDS.573 and bin33_IDBA_re-assembly_contigs.fa_assembly.RAST.CDS.573_mRNA and bin33_IDBA_re-assembly_contigs.fa_assembly.RAST.CDS.2054_mRNA and bin33_IDBA_re-assembly_contigs.fa_assembly.RAST.CDS.2054) or (bin33_IDBA_re-assembly_contigs.fa_assembly.RAST.CDS.154_mRNA and bin33_IDBA_re-assembly_contigs.fa_assembly.RAST.CDS.154) | -
thymidine:phosphate deoxy-alpha-D-ribosyltransferase | Phosphate + Thymidine <-> Thymine + deoxyribose-1-phosphate | cytosol | 2.4.2.2, 2.4.2.4 | bin33_IDBA_re-assembly_contigs.fa_assembly.RAST.CDS.154_mRNA and bin33_IDBA_re-assembly_contigs.fa_assembly.RAST.CDS.154 | -
Cytidine:orthophosphate alpha-D-ribosyltransferase | Phosphate + Cytidine <-> Cytosine + Ribose 1-phosphate | cytosol | 2.4.2.2 | bin33_IDBA_re-assembly_contigs.fa_assembly.RAST.CDS.154_mRNA and bin33_IDBA_re-assembly_contigs.fa_assembly.RAST.CDS.154 | -
Cytidine ribohydrolase | H2O + Cytidine <-> D-Ribose + Cytosine | cytosol | 3.2.2.3, 3.2.2.8 | bin33_IDBA_re-assembly_contigs.fa_assembly.RAST.CDS.760 and bin33_IDBA_re-assembly_contigs.fa_assembly.RAST.CDS.760_mRNA | -
GTP:uridine 5'-phosphotransferase | GTP + Uridine -> GDP + H+ + UMP | cytosol | 2.7.1.48 | bin33_IDBA_re-assembly_contigs.fa_assembly.RAST.CDS.1599_mRNA and bin33_IDBA_re-assembly_contigs.fa_assembly.RAST.CDS.1599 | -
ATP:uridine 5'-phosphotransferase | ATP + Uridine -> ADP + H+ + UMP | cytosol | 2.7.1.48 | bin33_IDBA_re-assembly_contigs.fa_assembly.RAST.CDS.1599_mRNA and bin33_IDBA_re-assembly_contigs.fa_assembly.RAST.CDS.1599 | -
dATP:cytidine 5'-phosphotransferase | dATP + Cytidine <-> CMP + H+ + dADP | cytosol | 2.7.1.48 | (bin33_IDBA_re-assembly_contigs.fa_assembly.RAST.CDS.1599_mRNA and bin33_IDBA_re-assembly_contigs.fa_assembly.RAST.CDS.1599) or (bin33_IDBA_re-assembly_contigs.fa_assembly.RAST.CDS.1575_mRNA and bin33_IDBA_re-assembly_contigs.fa_assembly.RAST.CDS.1575) | -
NADPH:oxidized-thioredoxin oxidoreductase | NADPH + H+ + trdox <-> NADP + trdrd | cytosol | 1.8.1.9, 1.6.4.5 | bin33_IDBA_re-assembly_contigs.fa_assembly.RAST.CDS.918_mRNA and bin33_IDBA_re-assembly_contigs.fa_assembly.RAST.CDS.918 and bin33_IDBA_re-assembly_contigs.fa_assembly.RAST.CDS.1635_mRNA and bin33_IDBA_re-assembly_contigs.fa_assembly.RAST.CDS.1635 | -
2'-Deoxyuridine 5'-triphosphate:oxydized-thioredoxin 2'-oxidoreductase | UTP + trdrd -> H2O + dUTP + trdox | cytosol | 1.17.4.2 | bin33_IDBA_re-assembly_contigs.fa_assembly.RAST.CDS.413_mRNA and bin33_IDBA_re-assembly_contigs.fa_assembly.RAST.CDS.413 | -
CTP diphosphohydrolase (diphosphate-forming) | H2O + CTP -> PPi + CMP + 2 H+ | cytosol | 3.6.1.8, 3.6.1.-, 3.6.1.65 | bin33_IDBA_re-assembly_contigs.fa_assembly.RAST.CDS.681 and bin33_IDBA_re-assembly_contigs.fa_assembly.RAST.CDS.681_mRNA | -
ATP:2'-deoxy-5-hydroxymethylcytidine-5'-diphosphate phosphotransferase | ATP + 2'-Deoxy-5-hydroxymethylcytidine-5'-diphosphate -> ADP + 2'-Deoxy-5-hydroxymethylcytidine-5'-triphosphate | cytosol | 2.7.4.6 | bin33_IDBA_re-assembly_contigs.fa_assembly.RAST.CDS.1826_mRNA and bin33_IDBA_re-assembly_contigs.fa_assembly.RAST.CDS.1826 | -
2'-Deoxycytidine 5'-monophosphate phosphohydrolase | H2O + dCMP -> Phosphate + Deoxycytidine | cytosol | 3.1.3.-, 3.1.3.5 | (bin33_IDBA_re-assembly_contigs.fa_assembly.RAST.CDS.209 and bin33_IDBA_re-assembly_contigs.fa_assembly.RAST.CDS.190 and bin33_IDBA_re-assembly_contigs.fa_assembly.RAST.CDS.209_mRNA and bin33_IDBA_re-assembly_contigs.fa_assembly.RAST.CDS.190_mRNA) or (bin33_IDBA_re-assembly_contigs.fa_assembly.RAST.CDS.1028 and bin33_IDBA_re-assembly_contigs.fa_assembly.RAST.CDS.734_mRNA and bin33_IDBA_re-assembly_contigs.fa_assembly.RAST.CDS.1028_mRNA and bin33_IDBA_re-assembly_contigs.fa_assembly.RAST.CDS.734) | -
Deoxycytidine aminohydrolase | H2O + H+ + Deoxycytidine -> NH3 + Deoxyuridine | cytosol | 3.5.4.14, 3.5.4.5 | bin33_IDBA_re-assembly_contigs.fa_assembly.RAST.CDS.852_mRNA and bin33_IDBA_re-assembly_contigs.fa_assembly.RAST.CDS.852 | -
ATP:deoxyuridine 5'-phosphotransferase | ATP + Deoxyuridine -> ADP + H+ + dUMP | cytosol | 2.7.1.21 | bin33_IDBA_re-assembly_contigs.fa_assembly.RAST.CDS.1836_mRNA and bin33_IDBA_re-assembly_contigs.fa_assembly.RAST.CDS.1836 | -
2'-Deoxyuridine 5'-monophosphate phosphohydrolase | H2O + dUMP -> Phosphate + Deoxyuridine | cytosol | 3.1.3.5 | (bin33_IDBA_re-assembly_contigs.fa_assembly.RAST.CDS.209 and bin33_IDBA_re-assembly_contigs.fa_assembly.RAST.CDS.190 and bin33_IDBA_re-assembly_contigs.fa_assembly.RAST.CDS.209_mRNA and bin33_IDBA_re-assembly_contigs.fa_assembly.RAST.CDS.190_mRNA) or (bin33_IDBA_re-assembly_contigs.fa_assembly.RAST.CDS.1028 and bin33_IDBA_re-assembly_contigs.fa_assembly.RAST.CDS.734_mRNA and bin33_IDBA_re-assembly_contigs.fa_assembly.RAST.CDS.1028_mRNA and bin33_IDBA_re-assembly_contigs.fa_assembly.RAST.CDS.734) | -
RXN-8850 | NADPH + H+ + 5-10-Methylenetetrahydrofolate + dUMP <-> NADP + Tetrahydrofolate + dTMP | cytosol | 2.1.1.148 | bin33_IDBA_re-assembly_contigs.fa_assembly.RAST.CDS.1715_mRNA and bin33_IDBA_re-assembly_contigs.fa_assembly.RAST.CDS.1715 | -
Thymidylate 5'-phosphohydrolase | H2O + dTMP -> Phosphate + Thymidine | cytosol | 3.1.3.5, 3.1.3.35 | (bin33_IDBA_re-assembly_contigs.fa_assembly.RAST.CDS.209 and bin33_IDBA_re-assembly_contigs.fa_assembly.RAST.CDS.190 and bin33_IDBA_re-assembly_contigs.fa_assembly.RAST.CDS.209_mRNA and bin33_IDBA_re-assembly_contigs.fa_assembly.RAST.CDS.190_mRNA) or (bin33_IDBA_re-assembly_contigs.fa_assembly.RAST.CDS.1028 and bin33_IDBA_re-assembly_contigs.fa_assembly.RAST.CDS.734_mRNA and bin33_IDBA_re-assembly_contigs.fa_assembly.RAST.CDS.1028_mRNA and bin33_IDBA_re-assembly_contigs.fa_assembly.RAST.CDS.734) | -
ATP:thymidine 5'-phosphotransferase | ATP + Thymidine -> ADP + H+ + dTMP | cytosol | 2.7.1.21 | bin33_IDBA_re-assembly_contigs.fa_assembly.RAST.CDS.1836_mRNA and bin33_IDBA_re-assembly_contigs.fa_assembly.RAST.CDS.1836 | -
dCMP aminohydrolase | H2O + H+ + dCMP -> NH3 + dUMP | cytosol | 3.5.4.12 | bin33_IDBA_re-assembly_contigs.fa_assembly.RAST.CDS.322 | -
Cytidine-5'-monophosphate phosphohydrolase | H2O + CMP -> Phosphate + Cytidine | cytosol | 3.1.3.91, 3.1.3.5 | (bin33_IDBA_re-assembly_contigs.fa_assembly.RAST.CDS.209 and bin33_IDBA_re-assembly_contigs.fa_assembly.RAST.CDS.190 and bin33_IDBA_re-assembly_contigs.fa_assembly.RAST.CDS.209_mRNA and bin33_IDBA_re-assembly_contigs.fa_assembly.RAST.CDS.190_mRNA) or (bin33_IDBA_re-assembly_contigs.fa_assembly.RAST.CDS.1028 and bin33_IDBA_re-assembly_contigs.fa_assembly.RAST.CDS.734_mRNA and bin33_IDBA_re-assembly_contigs.fa_assembly.RAST.CDS.1028_mRNA and bin33_IDBA_re-assembly_contigs.fa_assembly.RAST.CDS.734) | -
GTP:cytidine 5'-phosphotransferase | GTP + Cytidine -> GDP + CMP + H+ | cytosol | 2.7.1.-, 2.7.1.48 | bin33_IDBA_re-assembly_contigs.fa_assembly.RAST.CDS.1599_mRNA and bin33_IDBA_re-assembly_contigs.fa_assembly.RAST.CDS.1599 | -
ATP:cytidine 5'-phosphotransferase | ATP + Cytidine -> ADP + CMP + H+ | cytosol | 2.7.1.213, 2.7.1.-, 2.7.1.48 | bin33_IDBA_re-assembly_contigs.fa_assembly.RAST.CDS.1599_mRNA and bin33_IDBA_re-assembly_contigs.fa_assembly.RAST.CDS.1599 | -
UTP:cytidine 5'-phosphotransferase | UTP + Cytidine -> UDP + CMP + H+ | cytosol | 2.7.1.48 | bin33_IDBA_re-assembly_contigs.fa_assembly.RAST.CDS.1599_mRNA and bin33_IDBA_re-assembly_contigs.fa_assembly.RAST.CDS.1599 | -
Cytidine aminohydrolase | H2O + H+ + Cytidine -> NH3 + Uridine | cytosol | 3.5.4.5 | bin33_IDBA_re-assembly_contigs.fa_assembly.RAST.CDS.852_mRNA and bin33_IDBA_re-assembly_contigs.fa_assembly.RAST.CDS.852 | -
hydrogen-carbonate:L-glutamine amido-ligase (ADP-forming, carbamate-phosphorylating) | H2O + 2 ATP + L-Glutamine + H2CO3 -> 2 ADP + Phosphate + L-Glutamate + 2 H+ + Carbamoylphosphate | cytosol | 6.3.5.5 | bin33_IDBA_re-assembly_contigs.fa_assembly.RAST.CDS.2216 and bin33_IDBA_re-assembly_contigs.fa_assembly.RAST.CDS.2216_mRNA | -
Carbamoyl-phosphate:L-aspartate carbamoyltransferase | L-Aspartate + Carbamoylphosphate -> Phosphate + H+ + N-Carbamoyl-L-aspartate | cytosol | 2.1.3.2 | - | -
(S)-Dihydroorotate amidohydrolase | N-Carbamoyl-L-aspartate + H+ -> S-Dihydroorotate + H2O | cytosol | 3.5.2.3 | - | -
Fumarate dependent DHORD | Fumarate + S-Dihydroorotate -> Succinate + Orotate | cytosol | 1.3.98.1 | - | -
Orotidine-5'-phosphate:diphosphate phospho-alpha-D-ribosyl-transferase | Orotate + PRPP -> PPi + H+ + Orotidylic acid | cytosol | 2.4.2.10 | - | -
orotidine-5'-phosphate carboxy-lyase (UMP-forming) | Orotidylic acid + H+ -> CO2 + UMP | cytosol | 4.1.1.23 | - | -
5,6-Dihydrouracil amidohydrolase | H2O + Hydrouracil -> H+ + 3-Ureidopropanoate | cytosol | 3.5.2.2 | bin33_IDBA_re-assembly_contigs.fa_assembly.RAST.CDS.1607 | -
5,6-Dihydrothymine amidohydrolase | H2O + Dihydrothymine -> H+ + 3-Ureidoisobutyrate | cytosol | 3.5.2.2 | bin33_IDBA_re-assembly_contigs.fa_assembly.RAST.CDS.1607 | -
ATP:UDP phosphotransferase | ATP + UDP <-> ADP + UTP | cytosol | 2.7.4.6 | bin33_IDBA_re-assembly_contigs.fa_assembly.RAST.CDS.1826_mRNA and bin33_IDBA_re-assembly_contigs.fa_assembly.RAST.CDS.1826 | -
Uridine triphosphate pyrophosphohydrolase | H2O + UTP -> PPi + 2 H+ + UMP | cytosol | 3.6.1.8, 3.6.1.19 | bin33_IDBA_re-assembly_contigs.fa_assembly.RAST.CDS.681 and bin33_IDBA_re-assembly_contigs.fa_assembly.RAST.CDS.681_mRNA | -
UTP:L-glutamine amido-ligase (ADP-forming) | H2O + ATP + L-Glutamine + UTP -> ADP + Phosphate + L-Glutamate + CTP + 2 H+ | cytosol | 6.3.4.2 | bin33_IDBA_re-assembly_contigs.fa_assembly.RAST.CDS.1878 and bin33_IDBA_re-assembly_contigs.fa_assembly.RAST.CDS.1878_mRNA and bin33_IDBA_re-assembly_contigs.fa_assembly.RAST.CDS.1931_mRNA and bin33_IDBA_re-assembly_contigs.fa_assembly.RAST.CDS.1931 | -
UTP:ammonia ligase(ADP-forming) | ATP + NH3 + UTP -> ADP + Phosphate + CTP + 2 H+ | cytosol | 6.3.4.2 | bin33_IDBA_re-assembly_contigs.fa_assembly.RAST.CDS.1878 and bin33_IDBA_re-assembly_contigs.fa_assembly.RAST.CDS.1878_mRNA and bin33_IDBA_re-assembly_contigs.fa_assembly.RAST.CDS.1931_mRNA and bin33_IDBA_re-assembly_contigs.fa_assembly.RAST.CDS.1931 | -

Genes: bin33_IDBA_re-assembly_contigs.fa_assembly.RAST.CDS.1195, bin33_IDBA_re-assembly_contigs.fa_assembly.RAST.CDS.1195_mRNA, bin33_IDBA_re-assembly_contigs.fa_assembly.RAST.CDS.1826_mRNA, bin33_IDBA_re-assembly_contigs.fa_assembly.RAST.CDS.1826, bin33_IDBA_re-assembly_contigs.fa_assembly.RAST.CDS.1599_mRNA, bin33_IDBA_re-assembly_contigs.fa_assembly.RAST.CDS.1599, bin33_IDBA_re-assembly_contigs.fa_assembly.RAST.CDS.1575_mRNA, bin33_IDBA_re-assembly_contigs.fa_assembly.RAST.CDS.1575, bin33_IDBA_re-assembly_contigs.fa_assembly.RAST.CDS.209, bin33_IDBA_re-assembly_contigs.fa_assembly.RAST.CDS.190, bin33_IDBA_re-assembly_contigs.fa_assembly.RAST.CDS.209_mRNA, bin33_IDBA_re-assembly_contigs.fa_assembly.RAST.CDS.190_mRNA, bin33_IDBA_re-assembly_contigs.fa_assembly.RAST.CDS.1028, bin33_IDBA_re-assembly_contigs.fa_assembly.RAST.CDS.734_mRNA, bin33_IDBA_re-assembly_contigs.fa_assembly.RAST.CDS.1028_mRNA, bin33_IDBA_re-assembly_contigs.fa_assembly.RAST.CDS.734, bin33_IDBA_re-assembly_contigs.fa_assembly.RAST.CDS.413_mRNA, bin33_IDBA_re-assembly_contigs.fa_assembly.RAST.CDS.413, bin33_IDBA_re-assembly_contigs.fa_assembly.RAST.CDS.322, bin33_IDBA_re-assembly_contigs.fa_assembly.RAST.CDS.681, bin33_IDBA_re-assembly_contigs.fa_assembly.RAST.CDS.681_mRNA, bin33_IDBA_re-assembly_contigs.fa_assembly.RAST.CDS.154_mRNA, bin33_IDBA_re-assembly_contigs.fa_assembly.RAST.CDS.154, bin33_IDBA_re-assembly_contigs.fa_assembly.RAST.CDS.1836_mRNA, bin33_IDBA_re-assembly_contigs.fa_assembly.RAST.CDS.1836, bin33_IDBA_re-assembly_contigs.fa_assembly.RAST.CDS.1753_mRNA, bin33_IDBA_re-assembly_contigs.fa_assembly.RAST.CDS.1753, bin33_IDBA_re-assembly_contigs.fa_assembly.RAST.CDS.859, bin33_IDBA_re-assembly_contigs.fa_assembly.RAST.CDS.859_mRNA, bin33_IDBA_re-assembly_contigs.fa_assembly.RAST.CDS.760, bin33_IDBA_re-assembly_contigs.fa_assembly.RAST.CDS.760_mRNA, bin33_IDBA_re-assembly_contigs.fa_assembly.RAST.CDS.1878, bin33_IDBA_re-assembly_contigs.fa_assembly.RAST.CDS.1878_mRNA, bin33_IDBA_re-assembly_contigs.fa_assembly.RAST.CDS.1931_mRNA, bin33_IDBA_re-assembly_contigs.fa_assembly.RAST.CDS.1931, bin33_IDBA_re-assembly_contigs.fa_assembly.RAST.CDS.2216, bin33_IDBA_re-assembly_contigs.fa_assembly.RAST.CDS.2216_mRNA, bin33_IDBA_re-assembly_contigs.fa_assembly.RAST.CDS.2128_mRNA, bin33_IDBA_re-assembly_contigs.fa_assembly.RAST.CDS.2128, bin33_IDBA_re-assembly_contigs.fa_assembly.RAST.CDS.952, bin33_IDBA_re-assembly_contigs.fa_assembly.RAST.CDS.952_mRNA, bin33_IDBA_re-assembly_contigs.fa_assembly.RAST.CDS.527_mRNA, bin33_IDBA_re-assembly_contigs.fa_assembly.RAST.CDS.528_mRNA, bin33_IDBA_re-assembly_contigs.fa_assembly.RAST.CDS.527, bin33_IDBA_re-assembly_contigs.fa_assembly.RAST.CDS.528, bin33_IDBA_re-assembly_contigs.fa_assembly.RAST.CDS.852_mRNA, bin33_IDBA_re-assembly_contigs.fa_assembly.RAST.CDS.852, bin33_IDBA_re-assembly_contigs.fa_assembly.RAST.CDS.1607, bin33_IDBA_re-assembly_contigs.fa_assembly.RAST.CDS.964, bin33_IDBA_re-assembly_contigs.fa_assembly.RAST.CDS.573, bin33_IDBA_re-assembly_contigs.fa_assembly.RAST.CDS.573_mRNA, bin33_IDBA_re-assembly_contigs.fa_assembly.RAST.CDS.2054_mRNA, bin33_IDBA_re-assembly_contigs.fa_assembly.RAST.CDS.2054, bin33_IDBA_re-assembly_contigs.fa_assembly.RAST.CDS.918_mRNA, bin33_IDBA_re-assembly_contigs.fa_assembly.RAST.CDS.918, bin33_IDBA_re-assembly_contigs.fa_assembly.RAST.CDS.1635_mRNA, bin33_IDBA_re-assembly_contigs.fa_assembly.RAST.CDS.1635, bin33_IDBA_re-assembly_contigs.fa_assembly.RAST.CDS.1715_mRNA, bin33_IDBA_re-assembly_contigs.fa_assembly.RAST.CDS.1715